# Cardiolipin Biosynthesis CL(a-13:0/15:0/19:0/i-24:0) (SMP0232083)

Organism: Homo sapiens
Category: Metabolite Pathway / Metabolic

## Summary
Cardiolipin (CL) is an important component of the inner mitochondrial membrane where it constitutes about 20% of the total lipid composition. It is essential for the optimal function of numerous enzymes that are involved in mitochondrial energy metabolism (Wikipedia). Cardiolipin biosynthesis occurs mainly in the mitochondria, but there also exists an alternative synthesis route for CDP-diacylglycerol that takes place in the endoplasmic reticulum. This second route may supplement this pathway. All membrane-localized enzymes are coloured dark green in the image. First, dihydroxyacetone phosphate (or glycerone phosphate) from glycolysis is used by the cytosolic enzyme glycerol-3-phosphate dehydrogenase [NAD(+)] to synthesize sn-glycerol 3-phosphate. Second, the mitochondrial outer membrane enzyme glycerol-3-phosphate acyltransferase esterifies an acyl-group to the sn-1 position of sn-glycerol 3-phosphate to form 1-acyl-sn-glycerol 3-phosphate (lysophosphatidic acid or LPA). Third, the enzyme 1-acyl-sn-glycerol-3-phosphate acyltransferase converts LPA into phosphatidic acid (PA or 1,2-diacyl-sn-glycerol 3-phosphate) by esterifying an acyl-group to the sn-2 position of the glycerol backbone. PA is then transferred to the inner mitochondrial membrane to continue cardiolipin synthesis. Fourth, magnesium-dependent phosphatidate cytidylyltransferase catalyzes the conversion of PA into CDP-diacylglycerol. Fifth, CDP-diacylglycerol--glycerol-3-phosphate 3-phosphatidyltransferase synthesizes phosphatidylglycerophosphate (PGP). Sixth, phosphatidylglycerophosphatase and protein-tyrosine phosphatase dephosphorylates PGP to form phosphatidylglycerol (PG). Last, cardiolipin synthase catalyzes the synthesis of cardiolipin by transferring a phosphatidyl group from a second CDP-diacylglycerol to PG. It requires a divalent metal cation cofactor.

## Proteins
Glycerol-3-phosphate dehydrogenase [NAD(+)], cytoplasmic (GPD1, P21695); 1-Acyl-sn-glycerol-3-phosphate acyltransferase epsilon (AGPAT5, Q9NUQ2); Phosphatidate cytidylyltransferase 2 (CDS2, O95674); CDP-diacylglycerol--glycerol-3-phosphate 3-phosphatidyltransferase, mitochondrial (PGS1, Q32NB8); Phosphatidylglycerophosphatase and protein-tyrosine phosphatase 1 (PTPMT1, Q8WUK0); Cardiolipin synthase (CRLS1, Q9UJA2); Glycerol-3-phosphate acyltransferase

## Genes in the diagram
GPAM

## Metabolites
Anteisotridecanoyl-CoA; Coenzyme A; Cytidine monophosphate; Cytidine triphosphate; Dihydroxyacetone phosphate; Glycerol 3-phosphate; Hydrogen Ion; LysoPA(a-13:0/0:0); NAD; NADH; Pentadecanoyl-CoA; PG(16:0/16:0); Phosphate; Pyrophosphate; Water

## Reactions among these elements
1. Dihydroxyacetone phosphate + NADH => Glycerol 3-phosphate + NAD; enzyme: Glycerol-3-phosphate dehydrogenase [NAD(+)], cytoplasmic (GPD1)
2. Anteisotridecanoyl-CoA + Glycerol 3-phosphate => Coenzyme A + LysoPA(a-13:0/0:0); enzyme: Glycerol-3-phosphate acyltransferase (GPAM)

## References
PMID 16678169, PMID 21173190, PMID 22409430, PMID 18238778, PMID 16460752, PMID 24549054, PMID 7772607, PMID 14702039, PMID 17974005